Organism: Bos taurus
Category: Metabolic

## Summary
A triglyceride (TG, triacylglycerol, TAG, or triacylglyceride) is an ester derived from glycerol and three fatty acids. Triglycerides are the main constituents of body fat in humans and other animals, as well as vegetable fat. They are also present in the blood to enable the bidirectional transference of adipose fat and blood glucose from the liver, and are a major component of human skin oils (Wikipedia). De novo biosynthesis of triglycerides is also known as the phosphatidic acid pathway, and it is mainly associated with the liver and adipose tissue. All membrane-localized enzymes are coloured dark green in the image. First, dihydroxyacetone phosphate (or glycerone phosphate) from glycolysis is used by the cytosolic enzyme glycerol-3-phosphate dehydrogenase [NAD(+)] to synthesize sn-glycerol 3-phosphate. Second, the mitochondrial outer membrane enzyme glycerol-3-phosphate acyltransferase esterifies an acyl-group to the sn-1 position of sn-glycerol 3-phosphate to form 1-acyl-sn-glycerol 3-phosphate (lysophosphatidic acid or LPA). The next three steps are localized to the endoplasmic reticulum membrane. The enzyme 1-acyl-sn-glycerol-3-phosphate acyltransferase converts LPA into phosphatidic acid (1,2-diacyl-sn-glycerol 3-phosphate) by esterifying an acyl-group to the sn-2 position of the glycerol backbone. Next, magnesium-dependent phosphatidate phosphatase catalyzes the conversion of phosphatidic acid into diacylglycerol. Last, the enzyme diacylglycerol O-acyltransferase synthesizes triacylglycerol from diacylglycerol and a fatty acyl-CoA.

## Proteins
Glycerol-3-phosphate dehydrogenase [NAD(+)], cytoplasmic (GPD1, Q5EA88); Dihydroxyacetone phosphate acyltransferase (GNPAT, A4IF87); Lipin 1 (LPIN1, E1BPE8); Diacylglycerol O-acyltransferase 1 (DGAT1, Q8MK44); 1-acyl-sn-glycerol-3-phosphate acyltransferase alpha (AGPAT1, Q95JH2)

## Metabolites
Anteisopentadecanoyl-CoA; Coenzyme A; DG(10:0/20:0/0:0); Decanoyl-CoA; Dihydroxyacetone phosphate; Eicosanoyl-CoA; Glycerol 3-phosphate; Hydrogen Ion; LPA(10:0/0:0); NAD; NADH; PA(10:0/20:0); Phosphate; TG(10:0/20:0/a-15:0); Water

## Reactions and transport
1. NADH + Dihydroxyacetone phosphate + Hydrogen Ion => NAD + Glycerol 3-phosphate; catalysed by Glycerol-3-phosphate dehydrogenase [NAD(+)], cytoplasmic (GPD1)
2. Decanoyl-CoA + Glycerol 3-phosphate => Coenzyme A + LPA(10:0/0:0); catalysed by Dihydroxyacetone phosphate acyltransferase (GNPAT)
3. Transport: LPA(10:0/0:0) [Mitochondrial Outer Membrane] => LPA(10:0/0:0) [Endoplasmic Reticulum Membrane]
4. Eicosanoyl-CoA + LPA(10:0/0:0) => Coenzyme A + PA(10:0/20:0); catalysed by 1-acyl-sn-glycerol-3-phosphate acyltransferase alpha (AGPAT1)
5. Water + PA(10:0/20:0) => DG(10:0/20:0/0:0) + Phosphate; catalysed by Lipin 1 (LPIN1)
6. DG(10:0/20:0/0:0) + Anteisopentadecanoyl-CoA => TG(10:0/20:0/a-15:0) + Coenzyme A; catalysed by Diacylglycerol O-acyltransferase 1 (DGAT1)

## Linked pathways
Glycolysis via Dihydroxyacetone phosphate

Pathway: De Novo Triacylglycerol Biosynthesis TG(10:0/20:0/a-15:0) (SMP0108695, PW109737)